A KEGG organism pathway
Organism: Escherichia coli ABU 83972 (Prokaryotes > Bacteria > Enterobacteria > Escherichia)
Genes are placed on KEGG's reference pathway by orthology. The organism may not use every step.

[Genes]
  fliC (ECABU_c21830): flagellin [K02406]
  sfaA (ECABU_c11250): S fimbrial adhesin major subunit SfaA [K07345]
  ECABU_c17410: type-1 fimbrial major subunit [K07345]
  ECABU_c48670: putative F17-like fimbrial subunit [K07345]

This pathway is Shigellosis - Escherichia coli ABU 83972.
KEGG pathway eab05131
Class: Human Diseases > Infectious disease: bacterial
